bin48.fa_assembly.RAST.mdl (vicru93/Community-scale-metabolic-modelling-in-AD): Folate biosynthesis
Organism: an organism or community that the file does not name
13 reactions and 18 genes.
The model file names no subsystems; reactions are grouped by the subsystem or pathway that their identifiers have in BiGG, VMH, KEGG or MetaCyc, so a group may be only a fragment of its pathway.

- ATP + 6-hydroxymethyl dihydropterin => AMP + H+ + 2-Amino-4-hydroxy-6-hydroxymethyl-7-8-dihydropteridinediphosphate in the cytosol. ATP:2-amino-4-hydroxy-6-hydroxymethyl-7,8-dihydropteridine 6'-pyrophosphotransferase (EC 2.7.6.3), encoded by bin48.fa_assembly.RAST.CDS.411_mRNA and bin48.fa_assembly.RAST.CDS.411 and bin48.fa_assembly.RAST.CDS.1888.
- ABEE + 2-Amino-4-hydroxy-6-hydroxymethyl-7-8-dihydropteridinediphosphate => PPi + H+ + Dihydropteroate in the cytosol. 2-amino-4-hydroxy-6-hydroxymethyl-7,8-dihydropteridine-diphosphate:4-aminobenzoate 2-amino-4-hydroxydihydropteridine-6-methenyltransferase (EC 2.5.1.15), encoded by (bin48.fa_assembly.RAST.CDS.2303_mRNA and bin48.fa_assembly.RAST.CDS.2303) or (bin48.fa_assembly.RAST.CDS.411_mRNA and bin48.fa_assembly.RAST.CDS.411 and bin48.fa_assembly.RAST.CDS.1888).
- ABEE + 6-hydroxymethyl dihydropterin <=> H2O + Dihydropteroate in the cytosol. 2-amino-4-hydroxy-6-hydroxymethyl-7,8-dihydropteridine:4-aminobenzoate 2-amino-4-hydroxydihydropteridine-6-methenyltransferase (EC 2.5.1.15), encoded by (bin48.fa_assembly.RAST.CDS.2303_mRNA and bin48.fa_assembly.RAST.CDS.2303) or (bin48.fa_assembly.RAST.CDS.411_mRNA and bin48.fa_assembly.RAST.CDS.411 and bin48.fa_assembly.RAST.CDS.1888).
- ATP + L-Glutamate + Dihydropteroate => ADP + Phosphate + H+ + Dihydrofolate in the cytosol. 7,8-dihydropteroate:L-glutamate ligase (ADP-forming) (EC 6.3.2.17, 6.3.2.12), encoded by bin48.fa_assembly.RAST.CDS.1403.
- H2O + GTP => Formamidopyrimidine nucleoside triphosphate in the cytosol. GTP 8,9-hydrolase (EC 3.5.4.16), encoded by bin48.fa_assembly.RAST.CDS.1667.
- H2O + Formamidopyrimidine nucleoside triphosphate <=> Formate + H+ + 2,5-Diaminopyrimidine nucleoside triphosphate in the cytosol. formamidopyrimidine nucleoside triphosphate amidohydrolase (EC 3.5.4.16), encoded by bin48.fa_assembly.RAST.CDS.1667.
- 2,5-Diaminopyrimidine nucleoside triphosphate <=> 2,5-Diamino-6-(5'-triphosphoryl-3',4'-trihydroxy-2'-oxopentyl)- amino-4-oxopyrimidine in the cytosol. 2,5-Diaminopyrimidine nucleoside triphosphate mutase (EC 3.5.4.16), encoded by bin48.fa_assembly.RAST.CDS.1667 or (bin48.fa_assembly.RAST.CDS.1037 and bin48.fa_assembly.RAST.CDS.1037_mRNA).
- 2,5-Diamino-6-(5'-triphosphoryl-3',4'-trihydroxy-2'-oxopentyl)- amino-4-oxopyrimidine => H2O + 7,8-Dihydroneopterin 3'-triphosphate in the cytosol. 2-Amino-4-hydroxy-6-(erythro-1,2,3-trihydroxypropyl) dihydropteridine triphosphate hydrolase (EC 3.5.4.16), encoded by bin48.fa_assembly.RAST.CDS.1667 or bin48.fa_assembly.RAST.CDS.1417.
- 7,8-Dihydroneopterin 3'-triphosphate <=> Triphosphate + 6-Pyruvoyltetrahydropterin in the cytosol. 2-amino-4-hydroxy-6-(erythro-1,2,3-trihydroxypropyl) dihydropteridine triphosphate lyase (EC 4.2.3.12), encoded by bin48.fa_assembly.RAST.CDS.1666_mRNA and bin48.fa_assembly.RAST.CDS.1666.
- H2O + 7,8-Dihydroneopterin 3'-triphosphate <=> H+ + Acetaldehyde + Triphosphate + 2-amino-4-oxo-3,4,5,6,7,8-hexahydropteridine-6-carboxylate in the cytosol. 7,8-dihydroneopterin 3'-triphosphate acetaldehyde-lyase (6-carboxy-5,6,7,8-tetrahydropterin and triphosphate-forming) (EC 4.1.2.50), encoded by bin48.fa_assembly.RAST.CDS.1031_mRNA and bin48.fa_assembly.RAST.CDS.1031.
- H+ + 2-amino-4-oxo-3,4,5,6,7,8-hexahydropteridine-6-carboxylate => NH3 + 2-amino-4-oxo-4,7-dihydro-3H-pyrrolo[2,3-d]pyrimidine-5-carboxylate in the cytosol. 6-carboxy-5,6,7,8-tetrahydropterin ammonia-lyase (EC 4.3.99.3), encoded by bin48.fa_assembly.RAST.CDS.1457_mRNA and bin48.fa_assembly.RAST.CDS.1457.
- 3 H2O + 7,8-Dihydroneopterin 3'-triphosphate => 3 Phosphate + 3 H+ + Dihydroneopterin in the cytosol. 2-Amino-4-hydroxy-6-(erythro-1,2,3-trihydroxypropyl) dihydropteridine triphosphate phosphohydrolase (alkaline optimum) (EC 3.1.3.1), encoded by bin48.fa_assembly.RAST.CDS.1458_mRNA and bin48.fa_assembly.RAST.CDS.1458.
- ATP + L-Glutamate + Tetrahydrofolate => ADP + Phosphate + H+ + THF-L-glutamate in the cytosol. Tetrahydrofolate:L-glutamate gamma-ligase (ADP-forming) (EC 6.3.2.17), encoded by bin48.fa_assembly.RAST.CDS.1403.